Recon1 (opencobra/cobratoolbox): Glycine, Serine, and Threonine Metabolism
Organism: Homo sapiens
30 reactions and 25 genes.

1. Serine-pyruvate aminotransferase (irreversible), peroxisomal (SPTix), EC 2.6.1.51
   pyruvate + L-serine => L-alanine + 3-hydroxypyruvate  (peroxisome)
   Genes: AGXT

2. Betaine-aldehyde dehydrogenase (BETALDHx), EC 1.2.1.8
   H2O + NAD+ + betaine aldehyde => 2 H+ + NADH + glycine betaine  (cytosol)
   Genes: ALDH9A1

3. Betaine-homocysteine S-methyltransferase (BHMT), EC 2.1.1.5
   L-homocysteine + glycine betaine => N,N-dimethylglycine + L-methionine  (cytosol)
   Genes: (BHMT2) or (BHMT)

4. Aminoacetone:oxygen oxidoreductase(deaminating)(flavin-containing) (AACTOOR), EC 1.4.3.21, 1.4.3.4, 1.4.3.6
   H2O + dioxygen + Aminoacetone => hydrogen peroxide + ammonium + methylglyoxal  (cytosol)
   Genes: AOC3

5. Aldose reductase (ALR), EC 1.2.1.19, 1.2.1.23, 1.2.1.49
   H2O + methylglyoxal + NADP+ => 2 H+ + NADPH + pyruvate  (cytosol)
   Genes: AKR1B1

6. Choline dehydrogenase (FAD acceptor), mitochondrial (CHOLD2m), EC 1.1.99.1
   FAD + choline => FADH2 + betaine aldehyde  (mitochondrion)
   Genes: CHDH

7. Betaine-aldehyde dehydrogenase, mitochondrial (BETALDHxm), EC 1.2.1.8
   H2O + NAD+ + betaine aldehyde => 2 H+ + NADH + glycine betaine  (mitochondrion)

8. Dimethylglycine dehydrogenase, mitochondrial (DMGDHm)
   H2O + FAD + N,N-dimethylglycine => FADH2 + formaldehyde + sarcosine  (mitochondrion)
   Genes: DMGDH

9. Phosphoglycerate dehydrogenase (PGCD), EC 1.1.1.95
   3-Phospho-D-glycerate + NAD+ => H+ + NADH + 3-phosphonatooxypyruvate(3-)  (cytosol)
   Genes: PHGDH

10. Phosphoserine transaminase (PSERT), EC 2.6.1.52
   L-glutamate(1-) + 3-phosphonatooxypyruvate(3-) => 2-oxoglutarate(2-) + O-Phospho-L-serine  (cytosol)
   Genes: (PSAT1) or (PSAT1)

11. Phosphoserine phosphatase (L-serine) (PSP_L), EC 3.1.3.3
   H2O + O-Phospho-L-serine => phosphate + L-serine  (cytosol)
   Genes: (PSPHP1) or (PSPH)

12. L-Serine hydro-lyase (SERHL), EC 4.3.1.17
   L-serine => H2O + 2-aminoacrylic acid  (cytosol)
   Genes: SDS

13. 2-Aminoacrylate hydrolysis (2AMACHYD), EC 4.3.1.17
   H2O + 2-aminoacrylic acid => ammonium + pyruvate  (cytosol)

14. Glycine hydroxymethyltransferase, reversible (GHMT2r), EC 2.1.2.1
   5,6,7,8-Tetrahydrofolate + L-serine <=> H2O + glycine + (6R)-5,10-methylenetetrahydrofolate(2-)  (cytosol)
   Genes: (SHMT1) or (SHMT1)

15. Glycine N-methyltransferase (GNMT), EC 2.1.1.156, 2.1.1.162, 2.1.1.20
   S-adenosyl-L-methionine + glycine => H+ + S-adenosyl-L-homocysteine + sarcosine  (cytosol)
   Genes: GNMT

16. Sarcosine oxidase, peroxisomal (SARCOXp), EC 1.5.3.1
   dioxygen + H2O + sarcosine => hydrogen peroxide + glycine + formaldehyde  (peroxisome)
   Genes: PIPOX

17. Glycine oxidase, perixosomal (GLYOp), EC 1.4.3.19, 1.4.3.3
   dioxygen + H2O + glycine => hydrogen peroxide + glyoxylate + ammonium  (peroxisome)

18. Glycine hydroxymethyltransferase  reversible  mitochondrial (GHMT2rm), EC 2.1.2.1
   5,6,7,8-Tetrahydrofolate + L-serine <=> H2O + glycine + (6R)-5,10-methylenetetrahydrofolate(2-)  (mitochondrion)
   Genes: SHMT2

19. 5 aminolevulinate synthase (ALASm), EC 2.3.1.37
   H+ + glycine + Succinyl-CoA => CoA + 5-aminolevulinic acid + CO2  (mitochondrion)
   Genes: (ALAS2) or (GCAT) or (ALAS1) or (ALAS1)

20. Glycine C-acetyltransferase (GLYATm), EC 2.3.1.29, 2.3.1.37
   Acetyl-CoA + glycine <=> CoA + L-2-amino-3-oxobutanoic acid  (mitochondrion)
   Genes: GCAT

21. L-2-amino-3-oxobutanoate decarboxylation, mitochondrial  (spontaneous) (AOBUTDsm), EC 1.1.1.381
   H+ + L-2-amino-3-oxobutanoic acid => CO2 + Aminoacetone  (mitochondrion)

22. Glycine cleavage complex  lipoamide   mitochondrial (GCC2am), EC 1.4.4.2
   H+ + glycine + lipoamide <=> CO2 + S-aminomethyldihydrolipoamide  (mitochondrion)
   Genes: (AMT) and (DLD) and (GLDC) and (GCSH)

23. Glycine cleavage system  lipoamide  irreversible  mitochondrial (GCC2bim), EC 2.1.2.10
   5,6,7,8-Tetrahydrofolate + S-aminomethyldihydrolipoamide => ammonium + dihydrolipoamide + (6R)-5,10-methylenetetrahydrofolate(2-)  (mitochondrion)
   Genes: (AMT) and (DLD) and (GLDC) and (GCSH)

24. Glycine cleavage complex  lipoamide   mitochondrial (GCC2cm), EC 1.8.1, 1.8.1.4
   NAD+ + dihydrolipoamide <=> H+ + NADH + lipoamide  (mitochondrion)
   Genes: (AMT) and (DLD) and (GLDC) and (GCSH)

25. Glycine cleavage complex  lipoylprotein   mitochondrial (GCCam), EC 1.4.4.2
   H+ + glycine + Lipoylprotein <=> CO2 + S-Aminomethyldihydrolipoylprotein  (mitochondrion)
   Genes: (AMT) and (DLD) and (GLDC) and (GCSH)

26. Glycine cleavage complex  lipoylprotein  irreversible  mitochondrial (GCCbim), EC 2.1.2.10
   5,6,7,8-Tetrahydrofolate + S-Aminomethyldihydrolipoylprotein => ammonium + (6R)-5,10-methylenetetrahydrofolate(2-) + Dihydrolipolprotein  (mitochondrion)
   Genes: (AMT) and (DLD) and (GLDC) and (GCSH)

27. Glycine cleavage complex  lipoylprotein   mitochondrial (GCCcm), EC 1.8.1.4
   NAD+ + Dihydrolipolprotein <=> H+ + NADH + Lipoylprotein  (mitochondrion)
   Genes: (AMT) and (DLD) and (GLDC) and (GCSH)

28. Threonine synthase (THRS), EC 4.2.3.1
   H2O + O-Phospho-L-homoserine => phosphate + L-threonine  (cytosol)
   Genes: THNSL1

29. L-threonine deaminase (THRD_L), EC 4.3.1.19
   L-threonine => ammonium + 2-oxobutanoate  (cytosol)
   Genes: SDS

30. 2-Oxobutanoate dehydrogenase, cytosolic (OBDHc)
   CoA + NAD+ + 2-oxobutanoate => Propanoyl-CoA + CO2 + NADH  (cytosol)